Serratia_liquefaciens_S38_bc38 (TheMEMOLab/SalmonMicrobialGenomeAtlas_SMGA): genome-scale metabolic model of Serratia liquefaciens
File Serratia_liquefaciens_S38_bc38.mat in the GitHub repository TheMEMOLab/SalmonMicrobialGenomeAtlas_SMGA.
Created by DEMETER, Molecular Systems Physiology group

The model has 1797 reactions, 1523 metabolites and 1031 genes. Metabolites by compartment: cytosol 1184, extracellular space 182, periplasm 157.

Subsystems (reactions, genes):
- Transport, periplasmatic: 341, 0
- Exchange/demand reaction: 184, 106
- Glycerophospholipid metabolism: 160, 30
- Fatty acid synthesis: 100, 29
- Nucleotide interconversion: 94, 66
- Cell wall biosynthesis: 53, 42
- Arginine and proline metabolism: 39, 40
- Glycolysis/gluconeogenesis: 39, 56
- Methionine and cysteine metabolism: 33, 43
- Pentose phosphate pathway: 30, 37
- Lipopolysaccharide biosynthesis: 30, 22
- Glycine, serine, alanine, and threonine metabolism: 28, 39
- Reactions with no subsystem: 28, 26
- Pyruvate metabolism: 27, 57
- Citric acid cycle: 24, 24
- Pentose and glucuronate interconversions: 23, 29
- Folate metabolism: 23, 21
- Pyrimidine synthesis: 23, 11
- Fatty acid oxidation: 22, 13
- Ubiquinone and other terpenoid-quinone biosynthesis: 22, 16
- NAD metabolism: 21, 20
- Starch and sucrose metabolism: 20, 15
- Valine, leucine, and isoleucine metabolism: 19, 26
- Peptide metabolism: 18, 7
- Phenylalanine metabolism: 17, 33
- Histidine metabolism: 17, 23
- Purine catabolism: 16, 18
- Pyrimidine catabolism: 15, 12
- Tyrosine metabolism: 15, 23
- Vitamin B12 metabolism: 15, 7
- Purine synthesis: 15, 13
- Tryptophan metabolism: 14, 14
- Vitamin B6 metabolism: 14, 12
- Terpenoid backbone biosynthesis: 14, 11
- Alanine and aspartate metabolism: 13, 25
- Vitamin B2 metabolism: 13, 14
- Aminosugar metabolism: 12, 20
- CoA synthesis: 12, 9
- Transport, extracellular: 12, 1
- Thiamine metabolism: 11, 9
- Lysine metabolism: 11, 13
- Glutamate metabolism: 10, 16
- Fructose and mannose metabolism: 10, 10
- Heme synthesis: 9, 9
- Galactose metabolism: 9, 13
- Glutathione metabolism: 8, 15
- Urea cycle: 8, 22
- Biotin metabolism: 8, 8
- Glyoxylate and dicarboxylate metabolism: 8, 17
- Sulfur metabolism: 8, 11
- Inositol phosphate metabolism: 7, 12
- Butanoate metabolism: 6, 12
- Propanoate metabolism: 5, 9
- Beta-alanine metabolism: 5, 10
- Others: 5, 5
- Nucleotide salvage pathway: 4, 4
- Nitrogen metabolism: 4, 4
- Cholesterol metabolism: 4, 4
- Plant polysaccharide degradation: 4, 3
- Unassigned: 4, 4
- Benzoate degradation: 3, 4
- Aminobenzoate degradation: 3, 4
- Oxidative phosphorylation: 3, 3
- Methane metabolism: 3, 1
- Nucleotide sugar metabolism: 3, 3
- ROS detoxification: 3, 6
- Biosynthesis of siderophore group nonribosomal peptides: 2, 4
- Histone phosphorylation: 2, 4
- Selenoamino acid metabolism: 2, 2
- Phosphonate and phosphinate metabolism: 1, 1
- Ascorbate and aldarate metabolism: 1, 1
- Caprolactam degradation: 1, 1
- Tetrahydrobiopterin metabolism: 1, 2
- Miscellaneous: 1, 3
- Squalene and cholesterol synthesis: 1, 1
- Aminophosphonate metabolism: 1, 1
- Lipoate metabolism: 1, 1
- Sphingolipid metabolism: 1, 1
- Drug metabolism: 1, 0